One subsystem of filtered-Reactions.tbl (DriesClose/Validation-PaRMMoSaHN), a genome-scale metabolic model of an organism or community that the file does not name: 3 reactions and 7 genes.

- MTTL + O-Acetyl-L-homoserine => H+ + L-Methionine + Acetate in the cytosol. O-acetyl-L-homoserine:methanethiol 3-amino-3-carboxypropyltransferase (EC 2.5.1.49), encoded by BCPNCO_00570 or BCPNCO_02180 or BCPNCO_02185 or BCPNCO_04915 or BCPNCO_14250.
- O-Acetyl-L-homoserine + H2S => Acetate + Homocysteine in the cytosol. O-acetyl-L-homoserine:hydrogen sulfide S-(3-amino-3-carboxypropyl)transferase (EC 2.5.1.49), encoded by BCPNCO_00570 or BCPNCO_02180 or BCPNCO_02185 or BCPNCO_04915 or BCPNCO_14250.
- O-Acetyl-L-serine + H2S2O3 + trdrd => H+ + Acetate + L-Cysteine + Sulfite + trdox in the cytosol. O3-acetyl-L-serine:thiosulfate 2-amino-2-carboxyethyltransferase (reducing, L-cysteine-forming) (EC 2.5.1.49), encoded by BCPNCO_00570 or BCPNCO_02180 or BCPNCO_02185 or BCPNCO_04915 or BCPNCO_04920 or BCPNCO_11455 or BCPNCO_14250.

Genes: BCPNCO_00570, BCPNCO_02180, BCPNCO_02185, BCPNCO_04915, BCPNCO_14250, BCPNCO_04920, BCPNCO_11455

Subsystem: L-homocysteine biosynthesis